LPL_RA8 (Devlin-Moyer/macaw): mixed acid fermentation
Organism: Lactiplantibacillus plantarum WCFS1
7 reactions and 9 genes.

- acetate + ATP ⇌ acetyl phosphate + ADP in the system. acetate kinase (EC 2.7.2.1), encoded by lp_0210 or lp_0310 or lp_2242.
- acetyl-CoA + phosphate ⇌ acetyl phosphate + CoA in the system. phosphotransacetylase;phosphate acetyltransferase (EC 2.3.1.8), encoded by lp_0807.
- ADP + phosphoenolpyruvate + H+ → ATP + pyruvate in the system. pyruvate kinase (EC 2.7.1.40), encoded by lp_1897.
- NADH + H+ + pyruvate → (R)-lactate + NAD+ in the system. D-lactate dehydrogenase (EC 1.1.1.28), encoded by lp_0874 or lp_2057.
- (S)-malate ⇌ fumarate + H2O in the system. fumarase;fumarase B;fumarate hydratase;fumarase C;;fumarase A (EC 4.2.1.2), encoded by lp_1112.
- ethanol + NAD+ ⇌ acetaldehyde + NADH + H+ in the system. alcohol dehydrogenase;ethanol dehydrogenase;NAD-dependent alcohol dehydrogenase;ethanol:NAD+ oxidoreductase (EC 1.1.1.1), encoded by lp_3662.
- acetaldehyde + CoA + NAD+ ⇌ acetyl-CoA + NADH + H+ in the system. acetaldehyde dehydrogenase;acetaldehyde dehydrogenase (acetylating);acylating aldehyde dehydrogenase;acetaldehyde dehydrogenase (acylating) (EC 1.2.1.10), encoded by lp_3662.